GCA_000024945.1 (dienerlab/2026_strain_course): incomplete reductive TCA cycle
Organism: an organism or community that the file does not name
11 reactions and 6 genes.

1. (S)-malate hydro-lyase (fumarate-forming), EC 4.2.1.2
   L-Malate ⇌ H2O + Fumarate  (cytosol)
   Genes: CP001820_1_1506 or CP001820_1_1659

2. fumarate reductase, EC 1.3.5.1
   Fumarate + Menaquinol 8 → Succinate + Menaquinone 8  (cytosol)
   Genes: CP001820_1_1707

3. fumarate reductase complex (i.e. FRD, involved in anaerobic respiration, repressed in aerobic respiration), EC 1.3.5.1
   Succinate + Ubiquinone-8 → Fumarate + Ubiquinol-8  (cytosol)
   Genes: CP001820_1_1707

4. fumarate reductase, EC 1.3.5.1
   Fumarate + 2-Demethylmenaquinol 8 → Succinate + 2-Demethylmenaquinone 8  (cytosol)
   Genes: CP001820_1_1707

5. Succinic dehydrogenase, EC 1.3.5.1
   Succinate + Ubiquinone-6 → Fumarate + Ubiquinol-6  (cytosol)
   Genes: CP001820_1_1707

6. fumarate reductase, EC 1.3.5.1
   Fumarate + Menaquinol6 → Succinate + Menaquinone6  (cytosol)
   Genes: CP001820_1_1707

7. succinate dehydrogenase (menaquinol 7:0 proton), EC 1.3.5.1
   Fumarate [cytosol] + mql7 [extracellular space] ⇌ Succinate [cytosol] + Menaquinone 7 [extracellular space]
   Genes: CP001820_1_1707

8. succinate dehydrogenase (methylmenaquinol 7: 0proton), EC 1.3.5.1
   Fumarate [cytosol] + methymenaquinol 7 [extracellular space] → Succinate [cytosol] + methylmenaquinone 7 [extracellular space]
   Genes: CP001820_1_1707

9. pyruvate ferredoxin oxidoreductase, EC 1.2.7.1
   H+ + CO2 + Acetyl-CoA + 2 Reducedferredoxin ⇌ Pyruvate + CoA + 2 Oxidizedferredoxin  (cytosol)

10. Pyruvate:carbon-dioxide ligase (ADP-forming), EC 6.4.1.1
   Pyruvate + ATP + H2CO3 → Phosphate + H+ + ADP + Oxaloacetate  (cytosol)
   Genes: CP001820_1_753

11. 2-oxoglutarate synthase, EC 1.2.7.3
   H+ + CO2 + Succinyl-CoA + 2 Reducedferredoxin ⇌ 2-Oxoglutarate + CoA + 2 Oxidizedferredoxin  (cytosol)
   Genes: CP001820_1_1462 and CP001820_1_1463

Genes: CP001820_1_753, CP001820_1_1506, CP001820_1_1659, CP001820_1_1707, CP001820_1_1462, CP001820_1_1463